TFA model of The Consensus Genome-Scale Metabolic Model of Yeast (SchubertP/DeleteriousGenes): Transport [vm, gm]
Organism: Saccharomyces cerevisiae S288C
8 reactions.

- 1-phosphatidyl-1D-myo-inositol 3-phosphate (1-16:0, 2-16:1) [vacuolar membrane] <-> 1-phosphatidyl-1D-myo-inositol 3-phosphate (1-16:0, 2-16:1) [Golgi membrane]. 1-phosphatidyl-1D-myo-inositol 3-phosphate (1-16:0, 2-16:1) transport, vacuolar membrane-Golgi membrane, no gene assigned.
- 1-phosphatidyl-1D-myo-inositol 3-phosphate (1-16:0, 2-18:1) [vacuolar membrane] <-> 1-phosphatidyl-1D-myo-inositol 3-phosphate (1-16:0, 2-18:1) [Golgi membrane]. 1-phosphatidyl-1D-myo-inositol 3-phosphate (1-16:0, 2-18:1) transport, vacuolar membrane-Golgi membrane, no gene assigned.
- 1-phosphatidyl-1D-myo-inositol 3-phosphate (1-16:1, 2-16:1) [vacuolar membrane] <-> 1-phosphatidyl-1D-myo-inositol 3-phosphate (1-16:1, 2-16:1) [Golgi membrane]. 1-phosphatidyl-1D-myo-inositol 3-phosphate (1-16:1, 2-16:1) transport, vacuolar membrane-Golgi membrane, no gene assigned.
- 1-phosphatidyl-1D-myo-inositol 3-phosphate (1-16:1, 2-18:1) [vacuolar membrane] <-> 1-phosphatidyl-1D-myo-inositol 3-phosphate (1-16:1, 2-18:1) [Golgi membrane]. 1-phosphatidyl-1D-myo-inositol 3-phosphate (1-16:1, 2-18:1) transport, vacuolar membrane-Golgi membrane, no gene assigned.
- 1-phosphatidyl-1D-myo-inositol 3-phosphate (1-18:0, 2-16:1) [vacuolar membrane] <-> 1-phosphatidyl-1D-myo-inositol 3-phosphate (1-18:0, 2-16:1) [Golgi membrane]. 1-phosphatidyl-1D-myo-inositol 3-phosphate (1-18:0, 2-16:1) transport, vacuolar membrane-Golgi membrane, no gene assigned.
- 1-phosphatidyl-1D-myo-inositol 3-phosphate (1-18:0, 2-18:1) [vacuolar membrane] <-> 1-phosphatidyl-1D-myo-inositol 3-phosphate (1-18:0, 2-18:1) [Golgi membrane]. 1-phosphatidyl-1D-myo-inositol 3-phosphate (1-18:0, 2-18:1) transport, vacuolar membrane-Golgi membrane, no gene assigned.
- 1-phosphatidyl-1D-myo-inositol 3-phosphate (1-18:1, 2-16:1) [vacuolar membrane] <-> 1-phosphatidyl-1D-myo-inositol 3-phosphate (1-18:1, 2-16:1) [Golgi membrane]. 1-phosphatidyl-1D-myo-inositol 3-phosphate (1-18:1, 2-16:1) transport, vacuolar membrane-Golgi membrane, no gene assigned.
- 1-phosphatidyl-1D-myo-inositol 3-phosphate (1-18:1, 2-18:1) [vacuolar membrane] <-> 1-phosphatidyl-1D-myo-inositol 3-phosphate (1-18:1, 2-18:1) [Golgi membrane]. 1-phosphatidyl-1D-myo-inositol 3-phosphate (1-18:1, 2-18:1) transport, vacuolar membrane-Golgi membrane, no gene assigned.